s_thermophilus_LMD_9 (BioSystemsUM/lab_models): Biosynthesis of unsaturated fatty acids
Organism: an organism or community that the file does not name
5 reactions and 5 genes.

- Malonyl-acyl-carrier protein + H+ + Hexadecanoyl acyl carrier protein => CO2 + Acyl carrier Protein + 3 Oxooctadecanoyl acp in the cytoplasm. Hexadecanoyl acyl carrier protein malonyl acyl carrier protein C acyltransferase (EC 2.3.1.179), encoded by STER_0460.
- H+ + 3 Oxooctadecanoyl acp + Nicotinamide adenine dinucleotide phosphate - reduced <=> Nicotinamide adenine dinucleotide phosphate + 3R 3 Hydroxyoctadecanoyl acyl carrier protein in the cytoplasm. 3R 3 Hydroxyoctadecanoyl acyl carrier protein NADP oxidoreductase (EC 1.1.1.100), encoded by STER_1112.
- 3R 3 Hydroxyoctadecanoyl acyl carrier protein <=> H2O + Trans Octadec 2 enoyl acyl carrier protein in the cytoplasm. 3R 3 Hydroxyoctadecanoyl acyl carrier protein hydro lyase (EC 4.2.1.59), encoded by STER_0684.
- H+ + Trans Octadec 2 enoyl acyl carrier protein + Nicotinamide adenine dinucleotide - reduced => Nicotinamide adenine dinucleotide + Cis Octadec 2 enoyl acyl carrier protein in the cytoplasm. Octadecanoyl acyl carrier protein malonyl CoA C acyltransferase (EC 1.3.1.9), encoded by STER_1537.
- H2O + Oleoyl-[acyl-carrier protein] => Acyl carrier Protein + H+ + (11E)-Octadecenoic acid in the cytoplasm. Vaccenic acid_(Octadecanoyl-[acyl-carrierprotein]+H2O=>Acyl-carrierprotein+(11E)-Octadecenoicacid+H+) (EC 3.1.2.14), encoded by STER_1932.